Halomonas_elongata_ModelV2 (EnuhBlaise/Halomonas-elongata-Genome-Scale-Model): genome-scale metabolic model of Halomonas elongata
File Halomonas_elongata_ModelV2.xml in the GitHub repository EnuhBlaise/Halomonas-elongata-Genome-Scale-Model.
Description: This model was built with CarveMe version 1.4.1

The model has 2299 reactions, 1526 metabolites and 1235 genes. Metabolites by compartment: cytosol 955, periplasm 310, extracellular space 261.
The model file names no subsystems; reactions are grouped by the subsystem or pathway that their identifiers have in BiGG, VMH, KEGG or MetaCyc, so a group may be only a fragment of its pathway.

Subsystems (reactions, genes):
- Exchange and demand reactions: 259, 0
- Transport, Inner Membrane: 227, 177
- Glycerophospholipid metabolism: 175, 24
- Transport, Outer Membrane Porin: 175, 7
- Cofactor and Prosthetic Group Biosynthesis: 146, 143
- Cell Envelope Biosynthesis: 114, 51
- Transport: 111, 170
- Alternate Carbon Metabolism: 101, 93
- Nucleotide Salvage Pathway: 101, 64
- Membrane Lipid Metabolism: 57, 31
- Inorganic Ion Transport and Metabolism: 51, 56
- Transport, Outer Membrane: 45, 19
- Transport, extracellular: 44, 50
- Lipopolysaccharide Biosynthesis / Recycling: 39, 25
- Arginine and proline metabolism: 37, 42
- Oxidative Phosphorylation: 35, 58
- Murein Recycling: 31, 23
- PHAs Metabolism: 24, 2
- Valine, leucine, and isoleucine metabolism: 21, 23
- Aromatic Compounds Degradation, B Ketoadipate pathway: 20, 18
- Purine and Pyrimidine Biosynthesis: 20, 24
- Methionine Metabolism: 20, 17
- Tyrosine, Tryptophan, and Phenylalanine Metabolism: 19, 27
- Reactions with no subsystem: 17, 12
- Lysine metabolism: 16, 13
- Glycolysis / Gluconeogenesis: 16, 26
- Fatty acid synthesis: 15, 4
- Fatty Acid Metabolism: 15, 5
- Histidine metabolism: 14, 18
- Nitrogen metabolism: 13, 11
- Citric Acid Cycle: 13, 20
- Cysteine Metabolism: 13, 20
- Folate Metabolism: 13, 22
- Threonine and Lysine Metabolism: 13, 15
- Carbohydrates and related molecules: 12, 9
- Pentose phosphate pathway: 11, 15
- Murein Biosynthesis: 11, 9
- Glycine and Serine Metabolism: 10, 17
- Alanine and Aspartate Metabolism: 9, 13
- Membrane Metabolism: 9, 1
- 4 hydroxyphenylacetate catabolism: 8, 9
- Pyruvate metabolism: 8, 12
- Glycine, serine and threonine metabolism: 7, 6
- Valine, leucine and isoleucine degradation: 7, 5
- Anaplerotic Reactions: 7, 9
- Lipids: 6, 3
- Glutamate metabolism: 6, 11
- Tyrosine metabolism: 5, 5
- Aromatic Compound degradation: 5, 2
- Butanoate metabolism: 4, 3
- Methylglyoxal Metabolism: 4, 9
- Amino acids and related molecules: 4, 3
- NAD Metabolism: 4, 2
- Glycolysis: 3, 3
- Aromatic Acid Breakdown: 3, 5
- Fatty Acid Degradation: 3, 4
- Vitamins and Cofactor Biosynthesis: 3, 3
- Propanoate metabolism: 3, 5
- TCA cycle: 3, 4
- Amino Acid Metabolism: 3, 4
- Glycerolipid metabolism: 3, 8
- Sulfur metabolism: 3, 5
- ATP-driven transport: 3, 12
- Nucleotides: 3, 3
- Folate biosynthesis: 3, 3
- Fatty acid activation: 3, 2
- Energy Metabolism: 3, 2
- Phosphate and sulfur: 3, 1
- Central Metabolism: 3, 9
- Glyoxylate Metabolism: 3, 3
- Glyoxylate and dicarboxylate metabolism: 3, 8
- Glycine, serine, alanine, and threonine metabolism: 3, 2
- Pentose and glucuronate interconversions: 3, 2
- Redox Metabolism: 2, 5
- Alternate Carbon and Nitrogen source, Amines and Polyamines Metabolism: 2, 3
- Other Amino Acid Metabolism: 2, 1
- Transport, ABC system: 2, 11
- cyanophycin metabolism: 2, 2
- Pyrimidine catabolism: 2, 1
- Riboflavin metabolism: 2, 4
- Membrane bioenergetics: 2, 2
- Galactose metabolism: 2, 0
- Starch and sucrose metabolism: 2, 1
- Fructose and mannose metabolism: 2, 1
- Oxidoreduction of electron transfer metabolites: 2, 2
- Biomass and maintenance functions: 2, 3
- Gluconeogenesis: 2, 2
- Benzoate degradation: 1, 2
- Urea cycle and metabolism of amino groups: 1, 2
- Aminosugars metabolism: 1, 0
- Alternate Carbon, Butanediol Metabolism: 1, 1
- Purine metabolism (De novo): 1, 1
- IMP Biosynthesis: 1, 2
- Purine metabolism: 1, 2
- Other function: 1, 1
- Putative Transporters: 1, 1
- Pyrimidine metabolism: 1, 1
- Tetrahydrobiopterin: 1, 1
- Methane metabolism: 1, 5
- Iron uptake and metabolism: 1, 1
- One carbon pool by folate: 1, 1
- Glutathione metabolism: 1, 2
- Terpenoid backbone biosynthesis: 1, 2
- Fatty acid elongation: 1, 2
- Channel-type facilitator: 1, 6
- Anaplerotic Pathway: 1, 1
- Nucleotide Metabolism: 1, 1
- Polyprenyl Metabolism: 1, 1
- 1 2 Propanediol Catabolism: 1, 1
- Inositol Metabolism: 1, 1
- Wood Ljungadhl Pathway: 1, 2
- Nicotinate and nicotinamide metabolism: 1, 1
- Other: 1, 0
- Nitrite metabolism: 1, 1
- ORN transport: 1, 5
- Photorespiration/Glyoxylate Degredation: 1, 1
- Homogentisate Pathway: 1, 1
- Respiration: 1, 1
- Vitamin B6 metabolism: 1, 2
- Pyridoxine Metabolism: 1, 1
- Raffinose Metabolism: 1, 1
- Alternate Carbon source: 1, 1
- Secondary transporters: 1, 1
- SUCC transport: 1, 1
- Cofactor and Prosthetic Group Metabolism: 1, 4
- Thiamine metabolism: 1, 2
- Tryptophan metabolism: 1, 4
- Aminosugar metabolism: 1, 0
- UREA CYCLE: 1, 7
- Nucleotides and nucleic acids: 1, 4
- PHB byosynthesis: 1, 0

Biomass reaction Biomass reaction: 0.000215957 10-Formyltetrahydrofolate + 0.497466 L-Alanine + 0.000215957 S-Adenosyl-L-methionine + 0.286451 L-Arginine + 0.233442 L-Asparagine + 0.233442 L-Aspartate + 52.4155 ATP + 0.00504062 Calcium + 0.00504062 Chloride + 0.000557809 Coenzyme A + 9.68419e-05 Co2+ + 0.129292 CTP + 0.000686609 Cu2+ + 0.0886878 L-Cysteine + 0.0253397 DATP + 0.0261638 DCTP + 0.0261638 DGTP + 0.0253397 DTTP + 0.000215957 Flavin adenine dinucleotide oxidized + 0.00650293 Fe2+ + 0.00756142 Fe3+ + 0.254849 L-Glutamine + 0.254849 L-Glutamate + 0.59329 Glycine + 0.208303 GTP + 47.0666 H2O + 0.0917461 L-Histidine + 0.281354 L-Isoleucine + 0.189029 Potassium + 0.436303 L-Leucine + 0.332324 L-Lysine + 0.148832 L-Methionine + 0.00840103 Magnesium + 0.000215957 5,10-Methylenetetrahydrofolate + 0.000669178 Mn2+ + 9.68419e-05 Menaquinol 8 + 0.00177318 Nicotinamide adenine dinucleotide + 0.000432883 Nicotinamide adenine dinucleotide phosphate + 0.179414 L-Phenylalanine + 0.214074 L-Proline + 0.000215957 Pyridoxal 5'-phosphate + 0.000215957 Riboflavin + 0.208977 L-Serine + 0.004201 Sulfate + 0.000215957 5,6,7,8-Tetrahydrofolate + 0.000215957 Thiamine diphosphate + 0.245675 L-Threonine + 0.0550478 L-Tryptophan + 0.133541 L-Tyrosine + 0.0968419 Undecaprenyl-diphospho-N-acetylmuramoyl-(N-acetylglucosamine)-L-ala-D-glu-meso-2,6-diaminopimeloyl-D-ala-D-ala + 0.139553 UTP + 0.409798 L-Valine + 0.000330231 Zinc => 52.2462 ADP + 52.2462 H+ + 52.242 Phosphate + 0.749462 Diphosphate